Pentose and glucuronate interconversions in Lactobacillus helveticus
Subsystem of Lactobacillus helveticus CIRM-BIA 953 (Tjmoutinho/Lactobacillus), a genome-scale metabolic model of Lactobacillus helveticus. It holds 5 reactions and 8 genes.
The model file names no subsystems; reactions are grouped by the subsystem or pathway that their identifiers have in BiGG, VMH, KEGG or MetaCyc, so a group may be only a fragment of its pathway.

reaction | equation | compartment | EC | gene rule | PMID
rxn01292_c: L-Arabinose aldose-ketose-isomerase | L-Arabinose ⇌ L-Ribulose | cytosol | 5.3.1.4 | 1226335_._3_._peg_._860 | -
rxn01044_c: D-xylose aldose-ketose-isomerase | Xylose ⇌ D-Lyxulose | cytosol | 5.3.1.5 | 1226335_._3_._peg_._866 | -
rxn00213_c: UTP:alpha-D-glucose-1-phosphate uridylyltransferase | UTP + Glucose-1-phosphate ⇌ PPi + UDP-glucose | cytosol | 2.7.7.9 | 1226335_._3_._peg_._1102 or 1226335_._3_._peg_._2543 or 1226335_._3_._peg_._931 | -
rxn02321_c: L-ribulose-5-phosphate 3-epimerase | L-ribulose-5-phosphate ⇌ L-Xylulose 5-phosphate | cytosol | 5.-.-.-, 5.1.3.1, 5.1.3.22 | 1226335_._3_._peg_._2602 | -
rxn01308_c: L-xylulose 1-phosphate glycolaldehyde-lyase (glycerone-phosphate-forming) | L-Xylulose 1-phosphate ⇌ Glycerone-phosphate + Glycolaldehyde | cytosol | 4.1.2.19 | 1226335_._3_._peg_._2566 or 1226335_._3_._peg_._908 | -